Cardiolipin Biosynthesis CL(a-13:0/a-13:0/a-17:0/21:0) (SMP0350034)

Organism: Homo sapiens
Category: Metabolite Pathway / Metabolic

Summary
Cardiolipin (CL) is an important component of the inner mitochondrial membrane where it constitutes about 20% of the total lipid composition. It is essential for the optimal function of numerous enzymes that are involved in mitochondrial energy metabolism (Wikipedia). Cardiolipin biosynthesis occurs mainly in the mitochondria, but there also exists an alternative synthesis route for CDP-diacylglycerol that takes place in the endoplasmic reticulum. This second route may supplement this pathway. All membrane-localized enzymes are coloured dark green in the image. First, dihydroxyacetone phosphate (or glycerone phosphate) from glycolysis is used by the cytosolic enzyme glycerol-3-phosphate dehydrogenase [NAD(+)] to synthesize sn-glycerol 3-phosphate. Second, the mitochondrial outer membrane enzyme glycerol-3-phosphate acyltransferase esterifies an acyl-group to the sn-1 position of sn-glycerol 3-phosphate to form 1-acyl-sn-glycerol 3-phosphate (lysophosphatidic acid or LPA). Third, the enzyme 1-acyl-sn-glycerol-3-phosphate acyltransferase converts LPA into phosphatidic acid (PA or 1,2-diacyl-sn-glycerol 3-phosphate) by esterifying an acyl-group to the sn-2 position of the glycerol backbone. PA is then transferred to the inner mitochondrial membrane to continue cardiolipin synthesis. Fourth, magnesium-dependent phosphatidate cytidylyltransferase catalyzes the conversion of PA into CDP-diacylglycerol. Fifth, CDP-diacylglycerol--glycerol-3-phosphate 3-phosphatidyltransferase synthesizes phosphatidylglycerophosphate (PGP). Sixth, phosphatidylglycerophosphatase and protein-tyrosine phosphatase dephosphorylates PGP to form phosphatidylglycerol (PG). Last, cardiolipin synthase catalyzes the synthesis of cardiolipin by transferring a phosphatidyl group from a second CDP-diacylglycerol to PG. It requires a divalent metal cation cofactor.

Reactions among these elements
1. Dihydroxyacetone phosphate + NADH => Glycerol 3-phosphate + NAD; enzyme: Glycerol-3-phosphate dehydrogenase [NAD(+)], cytoplasmic (GPD1)
2. Anteisotridecanoyl-CoA + Glycerol 3-phosphate => Coenzyme A + LysoPA(a-13:0/0:0); enzyme: Glycerol-3-phosphate acyltransferase (GPAM)
3. LysoPA(a-13:0/0:0) + Anteisotridecanoyl-CoA => PA(a-13:0/a-13:0) + Coenzyme A; enzyme: 1-Acyl-sn-glycerol-3-phosphate acyltransferase epsilon (AGPAT5)
4. Cytidine triphosphate + PA(a-13:0/a-13:0) => Pyrophosphate + CDP-DG(a-13:0/a-13:0); enzyme: Phosphatidate cytidylyltransferase 2 (CDS2)
5. CDP-DG(a-13:0/a-13:0) + Glycerol 3-phosphate => PGP(a-13:0/a-13:0) + Cytidine monophosphate; enzyme: CDP-diacylglycerol--glycerol-3-phosphate 3-phosphatidyltransferase, mitochondrial (PGS1)

Proteins
Glycerol-3-phosphate dehydrogenase [NAD(+)], cytoplasmic (GPD1, P21695); 1-Acyl-sn-glycerol-3-phosphate acyltransferase epsilon (AGPAT5, Q9NUQ2); Phosphatidate cytidylyltransferase 2 (CDS2, O95674); CDP-diacylglycerol--glycerol-3-phosphate 3-phosphatidyltransferase, mitochondrial (PGS1, Q32NB8); Phosphatidylglycerophosphatase and protein-tyrosine phosphatase 1 (PTPMT1, Q8WUK0); Cardiolipin synthase (CRLS1, Q9UJA2); Glycerol-3-phosphate acyltransferase

Genes in the diagram
GPAM

Metabolites
Anteisotridecanoyl-CoA; CDP-DG(a-13:0/a-13:0); Coenzyme A; Cytidine monophosphate; Cytidine triphosphate; Dihydroxyacetone phosphate; Glycerol 3-phosphate; Hydrogen Ion; LysoPA(a-13:0/0:0); NAD; NADH; PA(a-13:0/a-13:0); PG(16:0/16:0); PGP(a-13:0/a-13:0); Phosphate; Pyrophosphate; Water

References
PMID 16678169, PMID 21173190, PMID 22409430, PMID 16460752, PMID 24549054, PMID 7772607, PMID 14702039, PMID 17974005